Transport, extracellular in an organism or community that the file does not name
Subsystem of SRR9275402.asm1 (Gibbons-Lab/2021_microbiome_course_data), a genome-scale metabolic model of an organism or community that the file does not name. It holds 42 reactions and 29 genes.
The model file names no subsystems; reactions are grouped by the subsystem or pathway that their identifiers have in BiGG, VMH, KEGG or MetaCyc, so a group may be only a fragment of its pathway.

reaction | equation | compartment | EC | gene rule | PMID
ACALDt: Acetaldehyde reversible transport | Acetaldehyde [extracellular space] ⇌ Acetaldehyde [cytosol] | several | - | none (spontaneous) | -
ALAt2r: L alanine reversible transport via proton symport | L-Alanine [extracellular space] + H+ [extracellular space] → L-Alanine [cytosol] + H+ [cytosol] | several | - | k141_247_71 | -
ALAt4: Alanine-Sodium symporter | L-Alanine [extracellular space] + Sodium [extracellular space] → L-Alanine [cytosol] + Sodium [cytosol] | several | - | k141_174_27 or k141_247_71 or k141_372_230 | -
ARGt2r: L arganine reversible transport via proton symport | L-Arginine [extracellular space] + H+ [extracellular space] → L-Arginine [cytosol] + H+ [cytosol] | several | - | k141_372_230 | -
ARGt5r: ARGtiDF | L-Arginine [extracellular space] ⇌ L-Arginine [cytosol] | several | - | k141_372_230 | -
ASNt4: L-asparagine transport in via sodium symport | L-Asparagine [extracellular space] + Sodium [extracellular space] → L-Asparagine [cytosol] + Sodium [cytosol] | several | - | k141_174_27 | -
BZt: Benzoate transport (diffusion) | Benzoate [extracellular space] ⇌ Benzoate [cytosol] | several | - | none (spontaneous) | -
CAATPS | ATP [cytosol] + 2 Calcium [cytosol] + H2O [cytosol] → ADP [cytosol] + 2 Calcium [extracellular space] + H+ [extracellular space] + Phosphate [cytosol] | several | - | k141_166_120 | -
CO2t: CO2 transporter via diffusion | CO2 [extracellular space] ⇌ CO2 [cytosol] | several | - | none (spontaneous) | -
DRIBabc: Deoxyribose transport via ABC system | ATP [cytosol] + Deoxyribose [extracellular space] + H2O [cytosol] → ADP [cytosol] + Deoxyribose [cytosol] + H+ [cytosol] + Phosphate [cytosol] | several | - | k141_354_11 | -
D_LACt2: D lactate transport via proton symport | H+ [extracellular space] + D-Lactate [extracellular space] → H+ [cytosol] + D-Lactate [cytosol] | several | - | k141_390_96 | -
ETHAt: Ethanolamine transport via diffusion  extracellular | Ethanolamine [extracellular space] ⇌ Ethanolamine [cytosol] | several | - | - | -
FE2t: Iron  II  transport | Fe2+ [extracellular space] → Fe2+ [cytosol] | several | - | k141_102_22 or k141_23_204 or k141_331_72 or k141_390_86 or k141_429_65 | -
GCALDt: Glycoaldehydye reversible transport | Glycolaldehyde [extracellular space] ⇌ Glycolaldehyde [cytosol] | several | - | - | -
GLCt2: D-glucose transport in via proton symport | D-Glucose [extracellular space] + H+ [extracellular space] → D-Glucose [cytosol] + H+ [cytosol] | several | - | k141_250_125 or k141_412_11 | -
GLYCLTt: Glycolate transport via diffusion | Glycolate [extracellular space] ⇌ Glycolate [cytosol] | several | - | - | -
GLYCLTt2r: Glycolate transport via proton symport, reversible | Glycolate [extracellular space] + H+ [extracellular space] → Glycolate [cytosol] + H+ [cytosol] | several | - | k141_390_96 | -
GLYt2r: Glycine reversible transport via proton symport | Glycine [extracellular space] + H+ [extracellular space] → Glycine [cytosol] + H+ [cytosol] | several | - | k141_247_71 | -
GLYt4: Glycine transport via sodium symport | Glycine [extracellular space] + Sodium [extracellular space] → Glycine [cytosol] + Sodium [cytosol] | several | - | k141_174_27 | -
GUAt: Guanine transport | Guanine [extracellular space] ⇌ Guanine [cytosol] | several | - | k141_102_73 | -
H2Ot: H2O transport via diffusion | H2O [extracellular space] ⇌ H2O [cytosol] | several | - | k141_250_125 or k141_390_169 (can also be spontaneous) | -
Kt2r: Potassium reversible transport  via proton symport | H+ [extracellular space] + Potassium [extracellular space] → H+ [cytosol] + Potassium [cytosol] | several | - | k141_186_144 or (k141_186_144 and k141_186_145) | -
LCTSt: Lactose transport via proton symport | H+ [extracellular space] + Lactose [extracellular space] → H+ [cytosol] + Lactose [cytosol] | several | - | - | -
LYSt5r: LYStiDF | L-Lysine [extracellular space] ⇌ L-Lysine [cytosol] | several | - | k141_372_230 | -
L_LACt2r: L lactate reversible transport via proton symport | H+ [extracellular space] + L-Lactate [extracellular space] → H+ [cytosol] + L-Lactate [cytosol] | several | - | k141_390_96 | -
NAt: Sodium transport (uniport) | Sodium [extracellular space] → Sodium [cytosol] | several | - | k141_250_125 or k141_390_169 | -
NAt3_1: Sodium proton antiporter  HNA is 11 | H+ [extracellular space] + Sodium [cytosol] → H+ [cytosol] + Sodium [extracellular space] | several | - | k141_289_59 or k141_308_24 or k141_336_11 or k141_372_332 | -
NCAMUP: Nicotinamide acid uptake | Nicotinamide [extracellular space] ⇌ Nicotinamide [cytosol] | several | - | - | -
NH4t: Ammonia reversible transport | Ammonium [extracellular space] ⇌ Ammonium [cytosol] | several | - | k141_289_166 | -
NOt: NO transport (diffusion) | Nitric oxide [extracellular space] ⇌ Nitric oxide [cytosol] | several | - | - | -
OCDCEAt: Octadecenoate  n C181  transport in via uniport | Octadecenoate (n-C18:1) [extracellular space] ⇌ Octadecenoate (n-C18:1) [cytosol] | several | - | - | -
ORNt: Ornithine transport via diffusion | Ornithine [extracellular space] ⇌ Ornithine [cytosol] | several | - | k141_372_230 | -
PHEMEt: Heme transport | Protoheme [extracellular space] ⇌ Protoheme [cytosol] | several | - | - | -
PIt2r: Phosphate reversible transport via symport | H+ [extracellular space] + Phosphate [extracellular space] → H+ [cytosol] + Phosphate [cytosol] | several | - | k141_390_91 | -
PROt2r: L proline reversible transport via proton symport | H+ [extracellular space] + L-Proline [extracellular space] → H+ [cytosol] + L-Proline [cytosol] | several | - | k141_146_13 | -
PROt4: Na+/Proline-L symporter | Sodium [extracellular space] + L-Proline [extracellular space] → Sodium [cytosol] + L-Proline [cytosol] | several | - | k141_331_30 | -
SPMDt3i: Spermidine transport in via proton antiport | H+ [extracellular space] + Spermidine [cytosol] → H+ [cytosol] + Spermidine [extracellular space] | several | - | k141_412_11 | -
SUCCt2r: Succinate transport via proton symport | H+ [extracellular space] + Succinate [extracellular space] → H+ [cytosol] + Succinate [cytosol] | several | - | k141_390_171 | -
THYMt: Thymine reversible transport via facilated diffusion | Thymine [extracellular space] ⇌ Thymine [cytosol] | several | - | k141_102_73 | -
URAt: Uracil transport via facilated diffusion | Uracil [extracellular space] ⇌ Uracil [cytosol] | several | - | k141_102_73 or k141_435_68 | -
UREAt: Urea transport via facilitate diffusion | Urea [extracellular space] ⇌ Urea [cytosol] | several | - | k141_250_125 or k141_390_169 | -
XYLt: D xylose reversible transport | D-Xylose [extracellular space] ⇌ D-Xylose [cytosol] | several | - | k141_248_47 or k141_98_11 | -